Pathway: Pyruvate metabolism - Arthrobacter alpinus R3.8
KEGG pathway aaq00620
Organism: Arthrobacter alpinus R3.8 (Prokaryotes > Bacteria > Actinomycetota > Arthrobacter)
Derived from the reference map by orthology, which does not show that the pathway is active here.
Class: Metabolism > Carbohydrate metabolism

Pyruvate oxidation, pyruvate => acetyl-CoA (module M00307, complete in this genome)
1. Pyruvate + Thiamin diphosphate => 2-(alpha-Hydroxyethyl)thiamine diphosphate. Pyruvate + Thiamin diphosphate <=> 2-(alpha-Hydroxyethyl)thiamine diphosphate + CO2 (R00014, EC 1.2.4.1). Catalysed by pyruvate dehydrogenase E1 component subunit alpha: AOC05_05770; pyruvate dehydrogenase E1 component subunit beta: AOC05_05765; pyruvate dehydrogenase E1 component: AOC05_09175.
2. 2-(alpha-Hydroxyethyl)thiamine diphosphate + Enzyme N6-(lipoyl)lysine <=> [Dihydrolipoyllysine-residue acetyltransferase] S-acetyldihydrolipoyllysine + Thiamin diphosphate (R03270, EC 1.2.4.1). Catalysed by pyruvate dehydrogenase E1 component subunit alpha: AOC05_05770; pyruvate dehydrogenase E1 component subunit beta: AOC05_05765; pyruvate dehydrogenase E1 component: AOC05_09175.
3. [Dihydrolipoyllysine-residue acetyltransferase] S-acetyldihydrolipoyllysine <=> Acetyl-CoA + Enzyme N6-(dihydrolipoyl)lysine. Acetyl-CoA + Enzyme N6-(dihydrolipoyl)lysine <=> CoA + [Dihydrolipoyllysine-residue acetyltransferase] S-acetyldihydrolipoyllysine (R02569, EC 2.3.1.12). Catalysed by pyruvate dehydrogenase E2 component (dihydrolipoyllysine-residue acetyltransferase): AOC05_05760, AOC05_05160.
Alternative to steps 1-3: Pyruvate => Acetyl-CoA. Pyruvate + CoA + NAD+ <=> Acetyl-CoA + CO2 + NADH + H+ (R00209, EC 1.2.1.104). Catalysed by pyruvate dehydrogenase E1 component subunit alpha: AOC05_05770; pyruvate dehydrogenase E1 component subunit beta: AOC05_05765; pyruvate dehydrogenase E1 component: AOC05_09175; dihydrolipoyl dehydrogenase: AOC05_05165; pyruvate dehydrogenase E2 component (dihydrolipoyllysine-residue acetyltransferase): AOC05_05760, AOC05_05160.
4. Enzyme N6-(dihydrolipoyl)lysine <=> Enzyme N6-(lipoyl)lysine. Enzyme N6-(dihydrolipoyl)lysine + NAD+ <=> Enzyme N6-(lipoyl)lysine + NADH + H+ (R07618, EC 1.8.1.4). Catalysed by dihydrolipoyl dehydrogenase: AOC05_05165.

Phosphate acetyltransferase-acetate kinase pathway, acetyl-CoA => acetate (module M00579, complete in this genome)
1. Acetyl-CoA <=> Acetyl phosphate. Acetyl-CoA + Orthophosphate <=> CoA + Acetyl phosphate (R00230, EC 2.3.1.8). Catalysed by phosphate acetyltransferase: AOC05_13745.
2. Acetyl phosphate <=> Acetate. ATP + Acetate <=> ADP + Acetyl phosphate (R00315, EC 2.7.2.1). Catalysed by acetate kinase: AOC05_13740.

CAM (Crassulacean acid metabolism), dark (module M00168, complete in this genome)
1. Phosphoenolpyruvate + CO2 => Oxaloacetate. Orthophosphate + Oxaloacetate <=> H2O + Phosphoenolpyruvate + CO2 (R00345, EC 4.1.1.31). Catalysed by phosphoenolpyruvate carboxylase: AOC05_17705.
2. Oxaloacetate <=> (S)-Malate. (S)-Malate + NAD+ <=> Oxaloacetate + NADH + H+ (R00342, EC 1.1.1.37). Catalysed by malate dehydrogenase: AOC05_12155.

Further reactions
Pyruvate <=> Phosphoenolpyruvate. ATP + Pyruvate + H2O <=> AMP + Phosphoenolpyruvate + Orthophosphate (R00199, EC 2.7.9.2). Catalysed by pyruvate, water dikinase: AOC05_05900.
Phosphoenolpyruvate => Pyruvate. ATP + Pyruvate <=> ADP + Phosphoenolpyruvate (R00200, EC 2.7.1.40). Catalysed by pyruvate kinase: AOC05_05595.
Acetate <=> Acetyl-CoA. ATP + Acetate + CoA <=> ADP + Acetyl-CoA + Orthophosphate (R00229, EC 6.2.1.13). Catalysed by acetate---CoA ligase (ADP-forming): AOC05_00885.
Acetate <=> Acetyl adenylate. ATP + Acetate <=> Diphosphate + Acetyl adenylate (R00316, EC 6.2.1.1). Catalysed by acetyl-CoA synthetase: AOC05_16765, AOC05_14115.
Acetyl adenylate <=> Acetyl-CoA. Acetyl adenylate + CoA <=> AMP + Acetyl-CoA (R00236, EC 6.2.1.1). Catalysed by acetyl-CoA synthetase: AOC05_16765, AOC05_14115.
Acetyl-CoA => Acetoacetyl-CoA. 2 Acetyl-CoA <=> CoA + Acetoacetyl-CoA (R00238, EC 2.3.1.9). Catalysed by acetyl-CoA C-acetyltransferase: AOC05_06680, AOC05_11280, AOC05_12870, AOC05_01135, AOC05_01140, AOC05_06820.
Acetyl-CoA => (S)-Malate. (S)-Malate + CoA <=> Acetyl-CoA + H2O + Glyoxylate (R00472, EC 2.3.3.9). Catalysed by malate synthase: AOC05_17410.
Pyruvate => Oxaloacetate. ATP + Pyruvate + HCO3- <=> ADP + Orthophosphate + Oxaloacetate (R00344, EC 6.4.1.1). Catalysed by pyruvate carboxylase: AOC05_04575.
Pyruvate => Acetate. Pyruvate + Ubiquinone + H2O <=> Acetate + Ubiquinol + CO2 (R03145, EC 1.2.5.1). Catalysed by pyruvate dehydrogenase (quinone): AOC05_15035.
Acetate <=> Acetyl-CoA. Succinyl-CoA + Acetate <=> Acetyl-CoA + Succinate (R10343, EC 2.8.3.18). Catalysed by succinyl-CoA:acetate CoA-transferase: AOC05_02050.
Acetyl-CoA => Malonyl-CoA. ATP + Acetyl-CoA + HCO3- <=> ADP + Orthophosphate + Malonyl-CoA (R00742, EC 6.4.1.2). Catalysed by acetyl-CoA/propionyl-CoA/long-chain acyl-CoA carboxylase, biotin carboxylase, biotin carboxyl carrier protein: AOC05_03020.
Acetyl-CoA => alpha-Isopropylmalate. alpha-Isopropylmalate + CoA <=> Acetyl-CoA + 3-Methyl-2-oxobutanoic acid + H2O (R01213, EC 2.3.3.13). Catalysed by 2-isopropylmalate synthase: AOC05_07290.
(R)-Lactate => Pyruvate. (R)-Lactate + Acceptor <=> Pyruvate + Reduced acceptor (R00297, EC 1.1.99.6). Catalysed by D-lactate dehydrogenase: AOC05_14745.
Phosphoenolpyruvate => Pyruvate. Nucleoside triphosphate + Pyruvate <=> NDP + Phosphoenolpyruvate (R02320, EC 2.7.1.40). Catalysed by pyruvate kinase: AOC05_05595.
Oxaloacetate <=> Phosphoenolpyruvate. GTP + Oxaloacetate <=> GDP + Phosphoenolpyruvate + CO2 (R00431, EC 4.1.1.32). Catalysed by phosphoenolpyruvate carboxykinase (GTP): AOC05_18305.
Oxaloacetate <=> Phosphoenolpyruvate. ITP + Oxaloacetate <=> IDP + Phosphoenolpyruvate + CO2 (R00726, EC 4.1.1.32). Catalysed by phosphoenolpyruvate carboxykinase (GTP): AOC05_18305.
(S)-Malate <=> Fumarate. (S)-Malate <=> Fumarate + H2O (R01082, EC 4.2.1.2). Catalysed by fumarate hydratase, class II: aspA (AOC05_02540).
(S)-Malate <=> Oxaloacetate. (S)-Malate + FAD <=> Oxaloacetate + FADH2 (R01257, EC 1.1.5.4). Catalysed by malate dehydrogenase (quinone): AOC05_09770.
Ethanol <=> Acetaldehyde. Ethanol + NADP+ <=> Acetaldehyde + NADPH + H+ (R00746, EC 1.1.1.2). Catalysed by alcohol dehydrogenase (NADP+): AOC05_10315, AOC05_08770.
Acetaldehyde <=> Acetate. Acetaldehyde + NAD+ + H2O <=> Acetate + NADH + H+ (R00710, EC 1.2.1.3). Catalysed by aldehyde dehydrogenase (NAD+): AOC05_07845, AOC05_00390, AOC05_00435, AOC05_00910, AOC05_01330.
Acetaldehyde <=> Acetate. Acetaldehyde + NADP+ + H2O <=> Acetate + NADPH + H+ (R00711, EC 1.2.1.-). Catalysed by aldehyde dehydrogenase: AOC05_03050.
Ethanol <=> Acetaldehyde. Ethanol + NAD+ <=> Acetaldehyde + NADH + H+ (R00754, EC 1.1.1.1). Catalysed by alcohol dehydrogenase, propanol-preferring: AOC05_03045.
(R)-S-Lactoylglutathione => (R)-Lactate. (R)-S-Lactoylglutathione + H2O <=> Glutathione + (R)-Lactate (R01736, EC 3.1.2.6). Catalysed by hydroxyacylglutathione hydrolase: AOC05_08815, AOC05_00630, AOC05_04190.
(R)-Lactaldehyde <=> Methylglyoxal. (R)-Lactaldehyde + NAD+ <=> Methylglyoxal + NADH + H+ (R02527, EC 1.1.1.79). Catalysed by glyoxylate/hydroxypyruvate reductase: AOC05_09135.

Modules complete in this genome
Phosphate acetyltransferase-acetate kinase pathway, acetyl-CoA => acetate (M00579)
CAM (Crassulacean acid metabolism), dark (M00168)
Pyruvate oxidation, pyruvate => acetyl-CoA (M00307)
